One subsystem of 76857.9 (emmamglass/PATHGENN), a genome-scale metabolic model of Fusobacterium polymorphum: 9 reactions and 15 genes.
The model file names no subsystems; reactions are grouped by the subsystem or pathway that their identifiers have in BiGG, VMH, KEGG or MetaCyc, so a group may be only a fragment of its pathway.
Identifiers like smx:SM11_chr0186 are KEGG genes, often of other species, which seem to stand in for this genome's matching genes.

- Hippurate + H2O <=> Glycine + Benzoate in the cytosol. N-Benzoylglycine amidohydrolase (EC 3.5.1.32), encoded by smx:SM11_chr0186 or avi:Avi_4372 or bapi:BBC0122_000750 or elr:ECO55CA74_22900.
- 2-Hydroxy-6-ketononatrienedioate + H2O => Fumarate + Oxopent-4-enoate + H+ in the cytosol. 2-hydroxy-6-ketononotrienedioate hydrolase (EC 3.7.1.-, 3.7.1.14), encoded by este:HNV03_09340.
- 2-Hydroxy-6-oxonona-2,4-diene-1,9-dioate + H2O => Succinate + H+ + Oxopent-4-enoate in the cytosol. 2-Hydroxy-6-Oxonona-2,4-Diene-1,9-Dioate Succinylhydrolase (EC 3.7.1.-, 3.7.1.14), encoded by este:HNV03_09340.
- (3S)-3-Hydroxyadipyl-CoA + NAD <=> 3-Oxoadipyl-CoA + NADH + H+ in the cytosol. 3-Hydroxyadipyl-Coa Dehydrogenase (EC 1.1.1.157, 1.1.1.35), encoded by fpei:C4N17_05130.
- 2-Phenylacetamide + H2O + H+ <=> PACT + NH3 in the cytosol. 2-phenylacetamide amidohydrolase (EC 3.5.1.4), encoded by vei:Veis_0353 or lagg:B0E33_10030.
- ATP + CoA + PACT => Phenylacetyl-CoA + PPi + AMP + 2 H+ in the cytosol. Phenylacetate-Coa Ligase (EC 6.2.1.30), encoded by dba:Dbac_1405 or dov:DSCO28_35770 or hau:Haur_0374.
- Phenylpyruvate + L-Glutamate <=> L-Phenylalanine + 2-Oxoglutarate in the cytosol. Phenylalanine Transaminase (EC 2.6.1.1, 2.6.1.5, 2.6.1.57), encoded by fhw:RN87_08730 or fnc:HMPREF0946_00904.
- Caffeoyl-CoA + S-Adenosyl-L-methionine <=> Feruloyl-CoA + S-Adenosyl-homocysteine + H+ in the cytosol. Caffeoyl-CoA O-methyltransferase (EC 2.1.1.104), encoded by fnu:FN0314.
- NAD + CoA + Acetaldehyde <=> NADH + Acetyl-CoA + H+ in the cytosol. Acetaldehyde Dehydrogenase (Acetylating) (EC 1.2.1.10), encoded by cno:NT01CX_0488.

Subsystem: Phenylalanine metabolism